A KEGG organism pathway
Organism: Athalassotoga saccharophila (Prokaryotes > Bacteria > Thermotogota > Athalassotoga)
Genes are placed on KEGG's reference pathway by orthology. The organism may not use every step.

[Reaction sequence 1]
Step 1: D-Fructose 6-phosphate => D-Glucosamine 6-phosphate. L-Glutamine + D-Fructose 6-phosphate <=> L-Glutamate + D-Glucosamine 6-phosphate (R00768, EC 2.6.1.16). Catalysed by glutamine---fructose-6-phosphate transaminase (isomerizing): ATHSA_0314, ATHSA_1101, ATHSA_1419.
Step 2: D-Glucosamine 6-phosphate => alpha-D-Glucosamine 1-phosphate. alpha-D-Glucosamine 1-phosphate <=> D-Glucosamine 6-phosphate (R02060, EC 5.4.2.10). Catalysed by phosphoglucosamine mutase: ATHSA_0956.
Step 3: alpha-D-Glucosamine 1-phosphate => N-Acetyl-alpha-D-glucosamine 1-phosphate. Acetyl-CoA + alpha-D-Glucosamine 1-phosphate <=> CoA + N-Acetyl-alpha-D-glucosamine 1-phosphate (R05332, EC 2.3.1.157). Catalysed by bifunctional UDP-N-acetylglucosamine pyrophosphorylase / glucosamine-1-phosphate N-acetyltransferase: ATHSA_1136.
Step 4: N-Acetyl-alpha-D-glucosamine 1-phosphate => UDP-N-acetyl-alpha-D-glucosamine. UTP + N-Acetyl-alpha-D-glucosamine 1-phosphate <=> Diphosphate + UDP-N-acetyl-alpha-D-glucosamine (R00416, EC 2.7.7.23). Catalysed by bifunctional UDP-N-acetylglucosamine pyrophosphorylase / glucosamine-1-phosphate N-acetyltransferase: ATHSA_1136.
Step 5: UDP-N-acetyl-alpha-D-glucosamine => UDP-N-acetyl-3-(1-carboxyvinyl)-D-glucosamine. Phosphoenolpyruvate + UDP-N-acetyl-alpha-D-glucosamine <=> UDP-N-acetyl-3-(1-carboxyvinyl)-D-glucosamine + Orthophosphate (R00660, EC 2.5.1.7). Catalysed by UDP-N-acetylglucosamine 1-carboxyvinyltransferase: ATHSA_1576, ATHSA_1752.
Step 6: UDP-N-acetyl-3-(1-carboxyvinyl)-D-glucosamine => UDP-N-acetylmuramate. UDP-N-acetylmuramate + NAD+ <=> UDP-N-acetyl-3-(1-carboxyvinyl)-D-glucosamine + NADH + H+ (R03191, EC 1.3.1.98). Catalysed by UDP-N-acetylmuramate dehydrogenase: ATHSA_0042, ATHSA_0153. Alternatively: UDP-N-acetylmuramate + NADP+ <=> UDP-N-acetyl-3-(1-carboxyvinyl)-D-glucosamine + NADPH + H+ (R03192, EC 1.3.1.98). Catalysed by UDP-N-acetylmuramate dehydrogenase: ATHSA_0042, ATHSA_0153.

[Reaction sequence 2]
Step 1: alpha-D-Galactose => alpha-D-Galactose 1-phosphate. ATP + alpha-D-Galactose <=> ADP + alpha-D-Galactose 1-phosphate (R01092, EC 2.7.1.6). Catalysed by galactokinase: ATHSA_1656.
Step 2: alpha-D-Galactose 1-phosphate => UDP-alpha-D-galactose. UDP-glucose + alpha-D-Galactose 1-phosphate <=> D-Glucose 1-phosphate + UDP-alpha-D-galactose (R00955, EC 2.7.7.12). Catalysed by UDPglucose--hexose-1-phosphate uridylyltransferase: ATHSA_1044, ATHSA_1657.

[Reaction sequence 3]
Step 1: UDP-glucose <=> UDP-alpha-D-galactose (R00291, EC 5.1.3.2). Catalysed by UDP-glucose 4-epimerase: ATHSA_1843.
Step 2: UDP-alpha-D-galactose <=> UDP-alpha-D-galactofuranose (R00505, EC 5.4.99.9). Catalysed by UDP-galactopyranose mutase: ATHSA_0380.

[Reaction sequence 4 (genes listed for only part of it)]
Step 1: UDP-N-acetyl-alpha-D-glucosamine => UDP-N-acetyl-2-amino-2-deoxy-D-glucuronate. UDP-N-acetyl-alpha-D-glucosamine + 2 NAD+ + H2O <=> UDP-N-acetyl-2-amino-2-deoxy-D-glucuronate + 2 NADH + 2 H+ (R00421, EC 1.1.1.136). Catalysed by UDP-N-acetyl-D-glucosamine dehydrogenase: ATHSA_0558.
Step 2: UDP-N-acetyl-2-amino-2-deoxy-D-glucuronate => UDP-2-acetamido-2-deoxy-alpha-D-ribo-hex-3-uluronate. UDP-N-acetyl-2-amino-2-deoxy-D-glucuronate + NAD+ <=> UDP-2-acetamido-2-deoxy-alpha-D-ribo-hex-3-uluronate + NADH + H+ (R10140, EC 1.1.1.335). Catalysed by UDP-N-acetyl-2-amino-2-deoxyglucuronate dehydrogenase: ATHSA_0559.
Step 3: UDP-2-acetamido-2-deoxy-alpha-D-ribo-hex-3-uluronate => UDP-2-acetamido-3-amino-2,3-dideoxy-alpha-D-glucuronate. Reaction R10141. No gene is listed for this step.
Step 4: UDP-2-acetamido-3-amino-2,3-dideoxy-alpha-D-glucuronate => UDP-2,3-diacetamido-2,3-dideoxy-alpha-D-glucuronate. Reaction R10100. No gene is listed for this step.
Step 5: UDP-2,3-diacetamido-2,3-dideoxy-alpha-D-glucuronate <=> UDP-2,3-diacetamido-2,3-dideoxy-alpha-D-mannuronate (R09600, EC 5.1.3.23). Catalysed by UDP-GlcNAc3NAcA epimerase: ATHSA_0040.

[Reaction sequence 5 (genes listed for only part of it)]
Step 1: D-Fructose 6-phosphate <=> D-Mannose 6-phosphate. D-Mannose 6-phosphate <=> D-Fructose 6-phosphate (R00772, EC 5.3.1.8). Catalysed by mannose-6-phosphate isomerase: ATHSA_1867.
Step 2: D-Mannose 6-phosphate => D-Mannose 1-phosphate. Reaction R01818. No gene is listed for this step.
Step 3: D-Mannose 1-phosphate => GDP-mannose. GTP + D-Mannose 1-phosphate <=> Diphosphate + GDP-mannose (R00885, EC 2.7.7.13). Catalysed by mannose-1-phosphate guanylyltransferase: ATHSA_1240.
Step 4: GDP-mannose => GDP-4-dehydro-6-deoxy-D-mannose. GDP-mannose <=> GDP-4-dehydro-6-deoxy-D-mannose + H2O (R00888, EC 4.2.1.47). Catalysed by GDPmannose 4,6-dehydratase: ATHSA_1236.
Step 5: GDP-4-dehydro-6-deoxy-D-mannose => GDP-4-amino-4,6-dideoxy-alpha-D-mannose. Reaction R10460. No gene is listed for this step.

[Reaction sequence 6 (genes listed for only part of it)]
Step 1: alpha-D-Glucose => alpha-D-Glucose 6-phosphate. ATP + alpha-D-Glucose <=> ADP + alpha-D-Glucose 6-phosphate (R01786, EC 2.7.1.2). Catalysed by glucokinase: ATHSA_1348, ATHSA_1755.
Step 2: alpha-D-Glucose 6-phosphate => D-Glucose 1-phosphate. D-Glucose 1-phosphate <=> alpha-D-Glucose 6-phosphate (R00959, EC 5.4.2.2). Catalysed by phosphoglucomutase: ATHSA_1495.
Step 3: D-Glucose 1-phosphate => UDP-glucose. Reaction R00289. No gene is listed for this step.

[Further reactions]
* Sedoheptulose 7-phosphate <=> D-glycero-beta-D-manno-Heptose 7-phosphate (R05645, EC 5.3.1.28). Catalysed by D-sedoheptulose 7-phosphate isomerase: ATHSA_1347.
* D-Glucose 1-phosphate => dTDP-glucose. dTTP + D-Glucose 1-phosphate <=> Diphosphate + dTDP-glucose (R02328, EC 2.7.7.24). Catalysed by glucose-1-phosphate thymidylyltransferase: ATHSA_1730.
* Sedoheptulose 7-phosphate <=> D-glycero-alpha-D-manno-Heptose 7-phosphate (R09769, EC 5.3.1.28). Catalysed by D-sedoheptulose 7-phosphate isomerase: ATHSA_1347.
* 1,6-Anhydro-N-acetyl-beta-muramate => N-Acetylmuramic acid 6-phosphate. ATP + 1,6-Anhydro-N-acetyl-beta-muramate + H2O <=> ADP + N-Acetylmuramic acid 6-phosphate (R12755, EC 2.7.1.170). Catalysed by anhydro-N-acetylmuramic acid kinase: ATHSA_1718.
* D-Glucose 1-phosphate => ADP-glucose. ATP + D-Glucose 1-phosphate <=> Diphosphate + ADP-glucose (R00948, EC 2.7.7.27). Catalysed by glucose-1-phosphate adenylyltransferase: ATHSA_1262, ATHSA_1263.
* alpha-D-Glucose 6-phosphate <=> D-Fructose 6-phosphate (R13199, EC 5.3.1.9). Catalysed by glucose-6-phosphate isomerase: ATHSA_0442.
* UDP-L-arabinose <=> UDP-L-arabinofuranose (R09009, EC 5.4.99.9). Catalysed by UDP-galactopyranose mutase: ATHSA_0380.
* D-Fructose => D-Fructose 6-phosphate. ATP + D-Fructose <=> ADP + D-Fructose 6-phosphate (R00760, EC 2.7.1.4). Catalysed by fructokinase: ATHSA_0356, ATHSA_1492.

The pathway described above: Biosynthesis of nucleotide sugars - Athalassotoga saccharophila
KEGG pathway asac01250
Class: Pathway map

[Modules complete in this genome]
* UDP-Gal biosynthesis, Gal => UDP-Gal (M00554)
* UDP-GlcNAc biosynthesis, prokaryotes, Fru-6P => UDP-GlcNAc (M00909)
* UDP-MurNAc biosynthesis, Fru-6P => UDP-MurNAc (M00995)
* UDP-Galf biosynthesis, UDP-Glc => UDP-Galf (M01004)
